Pathway: Biosynthesis of amino acids - Vibrio chaetopteri
KEGG pathway vck01230
Organism: Vibrio chaetopteri (Prokaryotes > Bacteria > other Gammaproteobacteria > Vibrio)
Projected from a reference pathway through KEGG orthologs, so not all of it need apply to this organism.
Class: Pathway map

Valine/isoleucine biosynthesis, pyruvate => valine / 2-oxobutanoate => isoleucine (module M00019, complete in this genome):
1) Pyruvate => (S)-2-Acetolactate. (S)-2-Acetolactate + CO2 <=> 2 Pyruvate (R00226, EC 2.2.1.6). Catalysed by acetolactate synthase I/II/III large subunit: ilvG (PG915_00885), PG915_03210; acetolactate synthase I/III small subunit: ilvN (PG915_03215); acetolactate synthase II small subunit: ilvM (PG915_00880).
2) (S)-2-Acetolactate <=> 3-Hydroxy-3-methyl-2-oxobutanoic acid (R05071, EC 1.1.1.86). Catalysed by ketol-acid reductoisomerase: ilvC (PG915_00575).
3) 3-Hydroxy-3-methyl-2-oxobutanoic acid => (R)-2,3-Dihydroxy-3-methylbutanoate. (R)-2,3-Dihydroxy-3-methylbutanoate + NADP+ <=> 3-Hydroxy-3-methyl-2-oxobutanoic acid + NADPH + H+ (R04440, EC 1.1.1.86). Catalysed by ketol-acid reductoisomerase: ilvC.
- Alternative to steps 2-3: (S)-2-Acetolactate => (R)-2,3-Dihydroxy-3-methylbutanoate. (R)-2,3-Dihydroxy-3-methylbutanoate + NADP+ <=> (S)-2-Acetolactate + NADPH + H+ (R04439, EC 1.1.1.86). Catalysed by ketol-acid reductoisomerase: ilvC.
4) (R)-2,3-Dihydroxy-3-methylbutanoate => 3-Methyl-2-oxobutanoic acid. (R)-2,3-Dihydroxy-3-methylbutanoate <=> 3-Methyl-2-oxobutanoic acid + H2O (R04441, EC 4.2.1.9). Catalysed by dihydroxy-acid dehydratase: ilvD (PG915_00870).
5) 3-Methyl-2-oxobutanoic acid <=> L-Valine. L-Valine + 2-Oxoglutarate <=> 3-Methyl-2-oxobutanoic acid + L-Glutamate (R01214, EC 2.6.1.42). Catalysed by branched-chain amino acid aminotransferase: PG915_00875.
6) New starting compound: 2-Oxobutanoate => (S)-2-Aceto-2-hydroxybutanoate. Pyruvate + 2-Oxobutanoate <=> (S)-2-Aceto-2-hydroxybutanoate + CO2 (R08648, EC 2.2.1.6). Catalysed by acetolactate synthase I/II/III large subunit: ilvG, PG915_03210; acetolactate synthase I/III small subunit: ilvN; acetolactate synthase II small subunit: ilvM.
7) (S)-2-Aceto-2-hydroxybutanoate <=> (R)-3-Hydroxy-3-methyl-2-oxopentanoate (R05069, EC 1.1.1.86). Catalysed by ketol-acid reductoisomerase: ilvC.
8) (R)-3-Hydroxy-3-methyl-2-oxopentanoate => (R)-2,3-Dihydroxy-3-methylpentanoate. (R)-2,3-Dihydroxy-3-methylpentanoate + NADP+ <=> (R)-3-Hydroxy-3-methyl-2-oxopentanoate + NADPH + H+ (R05068, EC 1.1.1.86). Catalysed by ketol-acid reductoisomerase: ilvC.
9) (R)-2,3-Dihydroxy-3-methylpentanoate => (S)-3-Methyl-2-oxopentanoic acid. (R)-2,3-Dihydroxy-3-methylpentanoate <=> (S)-3-Methyl-2-oxopentanoic acid + H2O (R05070, EC 4.2.1.9). Catalysed by dihydroxy-acid dehydratase: ilvD.
10) (S)-3-Methyl-2-oxopentanoic acid <=> L-Isoleucine. L-Isoleucine + 2-Oxoglutarate <=> (S)-3-Methyl-2-oxopentanoic acid + L-Glutamate (R02199, EC 2.6.1.42). Catalysed by branched-chain amino acid aminotransferase: PG915_00875.

Lysine biosynthesis, succinyl-DAP pathway, aspartate => lysine (module M00016, complete in this genome):
1) L-Aspartate => 4-Phospho-L-aspartate. ATP + L-Aspartate <=> ADP + 4-Phospho-L-aspartate (R00480, EC 2.7.2.4). Catalysed by aspartate kinase: PG915_14660, lysC (PG915_14855); bifunctional aspartokinase / homoserine dehydrogenase 1: thrA (PG915_03450); bifunctional aspartokinase / homoserine dehydrogenase 2: PG915_02235.
2) 4-Phospho-L-aspartate => L-Aspartate 4-semialdehyde. L-Aspartate 4-semialdehyde + Orthophosphate + NADP+ <=> 4-Phospho-L-aspartate + NADPH + H+ (R02291, EC 1.2.1.11). Catalysed by aspartate-semialdehyde dehydrogenase: asd (PG915_05455), PG915_05945.
3) L-Aspartate 4-semialdehyde => (2S,4S)-4-Hydroxy-2,3,4,5-tetrahydrodipicolinate. L-Aspartate 4-semialdehyde + Pyruvate <=> (2S,4S)-4-Hydroxy-2,3,4,5-tetrahydrodipicolinate + H2O (R10147, EC 4.3.3.7). Catalysed by 4-hydroxy-tetrahydrodipicolinate synthase: dapA (PG915_12790).
4) (2S,4S)-4-Hydroxy-2,3,4,5-tetrahydrodipicolinate => 2,3,4,5-Tetrahydrodipicolinate. 2,3,4,5-Tetrahydrodipicolinate + NAD+ + H2O <=> (2S,4S)-4-Hydroxy-2,3,4,5-tetrahydrodipicolinate + NADH + H+ (R04198, EC 1.17.1.8). Catalysed by 4-hydroxy-tetrahydrodipicolinate reductase: dapB (PG915_03330). Alternatively: 2,3,4,5-Tetrahydrodipicolinate + NADP+ + H2O <=> (2S,4S)-4-Hydroxy-2,3,4,5-tetrahydrodipicolinate + NADPH + H+ (R04199, EC 1.17.1.8). Catalysed by 4-hydroxy-tetrahydrodipicolinate reductase: dapB.
5) 2,3,4,5-Tetrahydrodipicolinate => N-Succinyl-2-L-amino-6-oxoheptanedioate. Succinyl-CoA + 2,3,4,5-Tetrahydrodipicolinate + H2O <=> CoA + N-Succinyl-2-L-amino-6-oxoheptanedioate (R04365, EC 2.3.1.117). Catalysed by 2,3,4,5-tetrahydropyridine-2,6-dicarboxylate N-succinyltransferase: dapD (PG915_12685).
6) N-Succinyl-2-L-amino-6-oxoheptanedioate => N-Succinyl-LL-2,6-diaminoheptanedioate. N-Succinyl-LL-2,6-diaminoheptanedioate + 2-Oxoglutarate <=> N-Succinyl-2-L-amino-6-oxoheptanedioate + L-Glutamate (R04475, EC 2.6.1.17). Catalysed by acetylornithine/N-succinyldiaminopimelate aminotransferase: PG915_02380.
7) N-Succinyl-LL-2,6-diaminoheptanedioate => LL-2,6-Diaminoheptanedioate. N-Succinyl-LL-2,6-diaminoheptanedioate + H2O <=> Succinate + LL-2,6-Diaminoheptanedioate (R02734, EC 3.5.1.18). Catalysed by succinyl-diaminopimelate desuccinylase: dapE (PG915_12770).
8) LL-2,6-Diaminoheptanedioate <=> meso-2,6-Diaminoheptanedioate (R02735, EC 5.1.1.7). Catalysed by diaminopimelate epimerase: dapF (PG915_01295).
9) meso-2,6-Diaminoheptanedioate => L-Lysine. meso-2,6-Diaminoheptanedioate <=> L-Lysine + CO2 (R00451, EC 4.1.1.20). Catalysed by diaminopimelate decarboxylase: lysA (PG915_01290), PG915_11495, PG915_20580.

Methionine biosynthesis, aspartate => homoserine => methionine (module M00017, complete in this genome):
1) L-Aspartate => 4-Phospho-L-aspartate. Reaction R00480 (PG915_14660, lysC, thrA, PG915_02235), as in step 1 of module M00016.
2) 4-Phospho-L-aspartate => L-Aspartate 4-semialdehyde. Reaction R02291 (asd, PG915_05945), as in step 2 of module M00016.
3) L-Aspartate 4-semialdehyde => L-Homoserine. L-Homoserine + NAD+ <=> L-Aspartate 4-semialdehyde + NADH + H+ (R01773, EC 1.1.1.3). Catalysed by bifunctional aspartokinase / homoserine dehydrogenase 1: thrA; bifunctional aspartokinase / homoserine dehydrogenase 2: PG915_02235. Alternatively: L-Homoserine + NADP+ <=> L-Aspartate 4-semialdehyde + NADPH + H+ (R01775, EC 1.1.1.3). Catalysed by bifunctional aspartokinase / homoserine dehydrogenase 1: thrA; bifunctional aspartokinase / homoserine dehydrogenase 2: PG915_02235.
4) L-Homoserine => O-Succinyl-L-homoserine. Succinyl-CoA + L-Homoserine <=> CoA + O-Succinyl-L-homoserine (R01777, EC 2.3.1.46). Catalysed by homoserine O-succinyltransferase/O-acetyltransferase: metA (PG915_10130).
5) O-Succinyl-L-homoserine => L-Cystathionine. O-Succinyl-L-homoserine + L-Cysteine <=> L-Cystathionine + Succinate (R03260, EC 2.5.1.48). Catalysed by cystathionine gamma-synthase: PG915_02230.
6) From the product of step 3: L-Homoserine => O-Phospho-L-homoserine. ATP + L-Homoserine <=> ADP + O-Phospho-L-homoserine (R01771, EC 2.7.1.39). Catalysed by homoserine kinase: thrB (PG915_03455).
7) O-Phospho-L-homoserine => L-Cystathionine. Reaction R13363. No gene is listed for this step.
8) L-Cystathionine => L-Homocysteine. L-Cystathionine + H2O <=> L-Homocysteine + Ammonia + Pyruvate (R01286, EC 4.4.1.13). Catalysed by cysteine-S-conjugate beta-lyase: PG915_07045; cysteine-S-conjugate beta-lyase: PG915_17325.
9) L-Homocysteine => L-Methionine. 5-Methyltetrahydrofolate + L-Homocysteine <=> Tetrahydrofolate + L-Methionine (R00946, EC 2.1.1.13). Catalysed by 5-methyltetrahydrofolate--homocysteine methyltransferase: metH (PG915_02745). Alternatively: 5-Methyltetrahydropteroyltri-L-glutamate + L-Homocysteine <=> Tetrahydropteroyltri-L-glutamate + L-Methionine (R04405, EC 2.1.1.14). Catalysed by 5-methyltetrahydropteroyltriglutamate--homocysteine methyltransferase: PG915_10235, metE (PG915_10585).

Histidine biosynthesis, PRPP => histidine (module M00026, complete in this genome):
1) 5-Phospho-alpha-D-ribose 1-diphosphate => 1-(5-Phospho-D-ribosyl)-ATP. 1-(5-Phospho-D-ribosyl)-ATP + Diphosphate <=> ATP + 5-Phospho-alpha-D-ribose 1-diphosphate (R01071, EC 2.4.2.17). Catalysed by ATP phosphoribosyltransferase: hisG (PG915_11115).
2) 1-(5-Phospho-D-ribosyl)-ATP => Phosphoribosyl-AMP. 1-(5-Phospho-D-ribosyl)-ATP + H2O <=> Phosphoribosyl-AMP + Diphosphate (R04035, EC 3.6.1.31). Catalysed by phosphoribosyl-AMP cyclohydrolase / phosphoribosyl-ATP pyrophosphohydrolase: hisIE (PG915_11080).
3) Phosphoribosyl-AMP => 5-(5-Phospho-D-ribosylaminoformimino)-1-(5-phosphoribosyl)-imidazole-4-carboxamide. Phosphoribosyl-AMP + H2O <=> 5-(5-Phospho-D-ribosylaminoformimino)-1-(5-phosphoribosyl)-imidazole-4-carboxamide (R04037, EC 3.5.4.19). Catalysed by phosphoribosyl-AMP cyclohydrolase / phosphoribosyl-ATP pyrophosphohydrolase: hisIE.
4) 5-(5-Phospho-D-ribosylaminoformimino)-1-(5-phosphoribosyl)-imidazole-4-carboxamide <=> N-(5'-Phospho-D-1'-ribulosylformimino)-5-amino-1-(5''-phospho-D-ribosyl)-4-imidazolecarboxamide (R04640, EC 5.3.1.16). Catalysed by phosphoribosylformimino-5-aminoimidazole carboxamide ribotide isomerase: hisA (PG915_11090).
5) N-(5'-Phospho-D-1'-ribulosylformimino)-5-amino-1-(5''-phospho-D-ribosyl)-4-imidazolecarboxamide => D-erythro-1-(Imidazol-4-yl)glycerol 3-phosphate. N-(5'-Phospho-D-1'-ribulosylformimino)-5-amino-1-(5''-phospho-D-ribosyl)-4-imidazolecarboxamide + L-Glutamine <=> D-erythro-1-(Imidazol-4-yl)glycerol 3-phosphate + 1-(5'-Phosphoribosyl)-5-amino-4-imidazolecarboxamide + L-Glutamate (R04558, EC 4.3.2.10). Catalysed by imidazole glycerol-phosphate synthase subunit HisF: hisF (PG915_11085); imidazole glycerol-phosphate synthase subunit HisH: hisH (PG915_11095).
6) D-erythro-1-(Imidazol-4-yl)glycerol 3-phosphate => 3-(Imidazol-4-yl)-2-oxopropyl phosphate. D-erythro-1-(Imidazol-4-yl)glycerol 3-phosphate <=> 3-(Imidazol-4-yl)-2-oxopropyl phosphate + H2O (R03457, EC 4.2.1.19). Catalysed by imidazoleglycerol-phosphate dehydratase / histidinol-phosphatase: hisB (PG915_11100).
7) 3-(Imidazol-4-yl)-2-oxopropyl phosphate => L-Histidinol phosphate. L-Histidinol phosphate + 2-Oxoglutarate <=> 3-(Imidazol-4-yl)-2-oxopropyl phosphate + L-Glutamate (R03243, EC 2.6.1.9). Catalysed by histidinol-phosphate aminotransferase: hisC (PG915_11105).
8) L-Histidinol phosphate => L-Histidinol. L-Histidinol phosphate + H2O <=> L-Histidinol + Orthophosphate (R03013, EC 3.1.3.15). Catalysed by imidazoleglycerol-phosphate dehydratase / histidinol-phosphatase: hisB.
9) L-Histidinol => L-Histidinal. L-Histidinol + NAD+ <=> L-Histidinal + NADH + H+ (R03012, EC 1.1.1.23). Catalysed by histidinol dehydrogenase: hisD (PG915_11110).
10) L-Histidinal => L-Histidine. L-Histidinal + H2O + NAD+ <=> L-Histidine + NADH + H+ (R01163, EC 1.1.1.23). Catalysed by histidinol dehydrogenase: hisD.

Shikimate pathway, phosphoenolpyruvate + erythrose-4P => chorismate (module M00022, complete in this genome):
1) Phosphoenolpyruvate + D-Erythrose 4-phosphate => 2-Dehydro-3-deoxy-D-arabino-heptonate 7-phosphate. Phosphoenolpyruvate + D-Erythrose 4-phosphate + H2O <=> 2-Dehydro-3-deoxy-D-arabino-heptonate 7-phosphate + Orthophosphate (R01826, EC 2.5.1.54). Catalysed by 3-deoxy-7-phosphoheptulonate synthase: PG915_03510, PG915_08550, aroG (PG915_22935).
2) 2-Dehydro-3-deoxy-D-arabino-heptonate 7-phosphate => 3-Dehydroquinate. 2-Dehydro-3-deoxy-D-arabino-heptonate 7-phosphate <=> 3-Dehydroquinate + Orthophosphate (R03083, EC 4.2.3.4). Catalysed by 3-dehydroquinate synthase: aroB (PG915_02340).
3) 3-Dehydroquinate => 3-Dehydroshikimate. 3-Dehydroquinate <=> 3-Dehydroshikimate + H2O (R03084, EC 4.2.1.10). Catalysed by 3-dehydroquinate dehydratase II: aroQ (PG915_07485), aroQ (PG915_15900).
4) 3-Dehydroshikimate => Shikimate. Shikimate + NADP+ <=> 3-Dehydroshikimate + NADPH + H+ (R02413, EC 1.1.1.25). Catalysed by shikimate dehydrogenase: aroE (PG915_01015).
5) Shikimate => Shikimate 3-phosphate. ATP + Shikimate <=> ADP + Shikimate 3-phosphate (R02412, EC 2.7.1.71). Catalysed by shikimate kinase: aroK (PG915_02335).
6) Shikimate 3-phosphate => 5-O-(1-Carboxyvinyl)-3-phosphoshikimate. Phosphoenolpyruvate + Shikimate 3-phosphate <=> Orthophosphate + 5-O-(1-Carboxyvinyl)-3-phosphoshikimate (R03460, EC 2.5.1.19). Catalysed by 3-phosphoshikimate 1-carboxyvinyltransferase: aroA (PG915_11210).
7) 5-O-(1-Carboxyvinyl)-3-phosphoshikimate => Chorismate. 5-O-(1-Carboxyvinyl)-3-phosphoshikimate <=> Chorismate + Orthophosphate (R01714, EC 4.2.3.5). Catalysed by chorismate synthase: aroC (PG915_11810).

Tryptophan biosynthesis, chorismate => tryptophan (module M00023, complete in this genome):
1) Chorismate => Anthranilate. Chorismate + Ammonia <=> Anthranilate + Pyruvate + H2O (R00985, EC 4.1.3.27). Catalysed by anthranilate synthase component I: PG915_10525; anthranilate synthase component II: PG915_10530. Alternatively: Chorismate + L-Glutamine <=> Anthranilate + Pyruvate + L-Glutamate (R00986, EC 4.1.3.27). Catalysed by anthranilate synthase component I: PG915_10525; anthranilate synthase component II: PG915_10530.
2) Anthranilate => N-(5-Phospho-D-ribosyl)anthranilate. N-(5-Phospho-D-ribosyl)anthranilate + Diphosphate <=> Anthranilate + 5-Phospho-alpha-D-ribose 1-diphosphate (R01073, EC 2.4.2.18). Catalysed by anthranilate phosphoribosyltransferase: trpD (PG915_10535).
3) N-(5-Phospho-D-ribosyl)anthranilate <=> 1-(2-Carboxyphenylamino)-1-deoxy-D-ribulose 5-phosphate (R03509, EC 5.3.1.24). Catalysed by indole-3-glycerol phosphate synthase / phosphoribosylanthranilate isomerase: trpCF (PG915_10540).
4) 1-(2-Carboxyphenylamino)-1-deoxy-D-ribulose 5-phosphate => Indoleglycerol phosphate. 1-(2-Carboxyphenylamino)-1-deoxy-D-ribulose 5-phosphate <=> Indoleglycerol phosphate + CO2 + H2O (R03508, EC 4.1.1.48). Catalysed by indole-3-glycerol phosphate synthase / phosphoribosylanthranilate isomerase: trpCF.
5) Indoleglycerol phosphate => L-Tryptophan. L-Serine + Indoleglycerol phosphate <=> L-Tryptophan + D-Glyceraldehyde 3-phosphate + H2O (R02722, EC 4.2.1.20). Catalysed by tryptophan synthase alpha chain: trpA (PG915_10550); tryptophan synthase beta chain: trpB (PG915_10545).

Glycolysis, core module involving three-carbon compounds (module M00002, complete in this genome):
1) Glycerone phosphate <=> D-Glyceraldehyde 3-phosphate. D-Glyceraldehyde 3-phosphate <=> Glycerone phosphate (R01015, EC 5.3.1.1). Catalysed by triosephosphate isomerase (TIM): tpiA (PG915_15745).
2) D-Glyceraldehyde 3-phosphate <=> 3-Phospho-D-glyceroyl phosphate. D-Glyceraldehyde 3-phosphate + Orthophosphate + NAD+ <=> 3-Phospho-D-glyceroyl phosphate + NADH + H+ (R01061, EC 1.2.1.12). Catalysed by glyceraldehyde 3-phosphate dehydrogenase (phosphorylating): gap (PG915_06060), PG915_07925.
3) 3-Phospho-D-glyceroyl phosphate <=> 3-Phospho-D-glycerate. ATP + 3-Phospho-D-glycerate <=> ADP + 3-Phospho-D-glyceroyl phosphate (R01512, EC 2.7.2.3). Catalysed by phosphoglycerate kinase: PG915_14515.
4) 3-Phospho-D-glycerate <=> 2-Phospho-D-glycerate. 2-Phospho-D-glycerate <=> 3-Phospho-D-glycerate (R01518, EC 5.4.2.12). Catalysed by 2,3-bisphosphoglycerate-independent phosphoglycerate mutase: gpmM (PG915_15695).
5) 2-Phospho-D-glycerate <=> Phosphoenolpyruvate. 2-Phospho-D-glycerate <=> Phosphoenolpyruvate + H2O (R00658, EC 4.2.1.11). Catalysed by enolase 1/2/3: eno (PG915_14330).
6) Phosphoenolpyruvate => Pyruvate. ATP + Pyruvate <=> ADP + Phosphoenolpyruvate (R00200, EC 2.7.1.40). Catalysed by pyruvate kinase: pykF (PG915_02985).

Ornithine biosynthesis, glutamate => ornithine (module M00028, complete in this genome):
1) L-Glutamate => N-Acetyl-L-glutamate. Acetyl-CoA + L-Glutamate <=> CoA + N-Acetyl-L-glutamate (R00259, EC 2.3.1.1). Catalysed by argininosuccinate lyase / amino-acid N-acetyltransferase: argH (PG915_02275); amino-acid N-acetyltransferase: argA (PG915_12645); N-acetylglutamate synthase: PG915_08315.
2) N-Acetyl-L-glutamate => N-Acetyl-L-glutamate 5-phosphate. ATP + N-Acetyl-L-glutamate <=> ADP + N-Acetyl-L-glutamate 5-phosphate (R02649, EC 2.7.2.8). Catalysed by acetylglutamate kinase: argB (PG915_02265).
3) N-Acetyl-L-glutamate 5-phosphate => N-Acetyl-L-glutamate 5-semialdehyde. N-Acetyl-L-glutamate 5-semialdehyde + Orthophosphate + NADP+ <=> N-Acetyl-L-glutamate 5-phosphate + NADPH + H+ (R03443, EC 1.2.1.38). Catalysed by N-acetyl-gamma-glutamyl-phosphate reductase: argC (PG915_02260).
4) N-Acetyl-L-glutamate 5-semialdehyde => N-Acetylornithine. N-Acetylornithine + 2-Oxoglutarate <=> N-Acetyl-L-glutamate 5-semialdehyde + L-Glutamate (R02283, EC 2.6.1.11). Catalysed by acetylornithine/N-succinyldiaminopimelate aminotransferase: PG915_02380.
5) N-Acetylornithine => L-Ornithine. N-Acetylornithine + H2O <=> Acetate + L-Ornithine (R00669, EC 3.5.1.16). Catalysed by acetylornithine deacetylase: argE (PG915_02255).

Pentose phosphate pathway, non-oxidative phase, fructose-6P => ribose-5P (module M00007, complete in this genome):
1) D-Fructose 6-phosphate + D-Glyceraldehyde 3-phosphate <=> D-Erythrose 4-phosphate + D-Xylulose 5-phosphate (R01067, EC 2.2.1.1). Catalysed by transketolase: tkt (PG915_01620), tkt (PG915_14530), tkt (PG915_16455).
2) D-Erythrose 4-phosphate + D-Fructose 6-phosphate <=> Sedoheptulose 7-phosphate + D-Glyceraldehyde 3-phosphate. Sedoheptulose 7-phosphate + D-Glyceraldehyde 3-phosphate <=> D-Erythrose 4-phosphate + D-Fructose 6-phosphate (R08575, EC 2.2.1.2). Catalysed by transaldolase: tal (PG915_01625), tal (PG915_16450).
3) Sedoheptulose 7-phosphate + D-Glyceraldehyde 3-phosphate <=> D-Ribose 5-phosphate + D-Xylulose 5-phosphate (R01641, EC 2.2.1.1). Catalysed by transketolase: tkt.
4) D-Xylulose 5-phosphate <=> D-Ribulose 5-phosphate. D-Ribulose 5-phosphate <=> D-Xylulose 5-phosphate (R01529, EC 5.1.3.1). Catalysed by ribulose-phosphate 3-epimerase: rpe (PG915_02355).
5) D-Ribulose 5-phosphate <=> D-Ribose 5-phosphate. D-Ribose 5-phosphate <=> D-Ribulose 5-phosphate (R01056, EC 5.3.1.6). Catalysed by ribose 5-phosphate isomerase A: rpiA (PG915_14475).

Serine biosynthesis, glycerate-3P => serine (module M00020, complete in this genome):
1) 3-Phospho-D-glycerate <=> 3-Phosphonooxypyruvate. 3-Phospho-D-glycerate + NAD+ <=> 3-Phosphonooxypyruvate + NADH + H+ (R01513, EC 1.1.1.95). Catalysed by D-3-phosphoglycerate dehydrogenase / 2-oxoglutarate reductase: PG915_09625, serA (PG915_14480).
2) 3-Phosphonooxypyruvate <=> O-Phospho-L-serine. O-Phospho-L-serine + 2-Oxoglutarate <=> 3-Phosphonooxypyruvate + L-Glutamate (R04173, EC 2.6.1.52). Catalysed by phosphoserine aminotransferase: serC (PG915_07735), PG915_09630.
3) O-Phospho-L-serine => L-Serine. O-Phospho-L-serine + H2O <=> L-Serine + Orthophosphate (R00582, EC 3.1.3.3). Catalysed by phosphoserine phosphatase: serB (PG915_13325).

Phenylalanine biosynthesis, chorismate => phenylpyruvate => phenylalanine (module M00024, complete in this genome):
1) Chorismate <=> Prephenate (R01715, EC 5.4.99.5). Catalysed by chorismate mutase / prephenate dehydratase: pheA (PG915_03550); chorismate mutase / prephenate dehydrogenase: tyrA (PG915_03515).
2) Prephenate => Phenylpyruvate. Prephenate <=> Phenylpyruvate + H2O + CO2 (R01373, EC 4.2.1.51, 4.2.1.91). Catalysed by cyclohexadienyl dehydratase: PG915_00850; chorismate mutase / prephenate dehydratase: pheA.
3) Phenylpyruvate => L-Phenylalanine. L-Phenylalanine + 2-Oxoglutarate <=> Phenylpyruvate + L-Glutamate (R00694, EC 2.6.1.57, 2.6.1.9). Catalysed by histidinol-phosphate aminotransferase: hisC; aromatic-amino-acid transaminase: PG915_07110, PG915_22495.

Tyrosine biosynthesis, chorismate => HPP => tyrosine (module M00025, complete in this genome):
1) Chorismate => Prephenate. Reaction R01715 (pheA, tyrA), as in step 1 of module M00024.
2) Prephenate => 3-(4-Hydroxyphenyl)pyruvate. Prephenate + NAD+ <=> 3-(4-Hydroxyphenyl)pyruvate + CO2 + NADH + H+ (R01728, EC 1.3.1.12). Catalysed by chorismate mutase / prephenate dehydrogenase: tyrA.
3) 3-(4-Hydroxyphenyl)pyruvate => L-Tyrosine. L-Tyrosine + 2-Oxoglutarate <=> 3-(4-Hydroxyphenyl)pyruvate + L-Glutamate (R00734, EC 2.6.1.57, 2.6.1.9). Catalysed by histidinol-phosphate aminotransferase: hisC; aromatic-amino-acid transaminase: PG915_07110, PG915_22495.

Citrate cycle, first carbon oxidation, oxaloacetate => 2-oxoglutarate (module M00010, complete in this genome):
1) Oxaloacetate + Acetyl-CoA => Citrate. Citrate + CoA <=> Acetyl-CoA + H2O + Oxaloacetate (R00351, EC 2.3.3.1, 2.3.3.5). Catalysed by citrate synthase: PG915_04365; 2-methylcitrate synthase: prpC (PG915_09250).
2) Citrate => Isocitrate. Citrate <=> cis-Aconitate + H2O (R01325, EC 4.2.1.3). Catalysed by aconitate hydratase 2 / 2-methylisocitrate dehydratase: acnB (PG915_03170). Then: Isocitrate <=> cis-Aconitate + H2O (R01900, EC 4.2.1.3). Catalysed by aconitate hydratase 2 / 2-methylisocitrate dehydratase: acnB. Alternatively: Citrate <=> Isocitrate (R01324, EC 4.2.1.3). Catalysed by aconitate hydratase 2 / 2-methylisocitrate dehydratase: acnB.
3) Isocitrate => 2-Oxoglutarate. Isocitrate + NADP+ <=> Oxalosuccinate + NADPH + H+ (R01899, EC 1.1.1.42). Catalysed by isocitrate dehydrogenase: PG915_11245. Then: Oxalosuccinate <=> 2-Oxoglutarate + CO2 (R00268, EC 1.1.1.42). Catalysed by isocitrate dehydrogenase: PG915_11245. Alternatively: Isocitrate + NADP+ <=> 2-Oxoglutarate + CO2 + NADPH + H+ (R00267, EC 1.1.1.42). Catalysed by isocitrate dehydrogenase: PG915_11245.

Proline biosynthesis, glutamate => proline (module M00015, complete in this genome):
1) L-Glutamate => L-Glutamyl 5-phosphate. ATP + L-Glutamate <=> ADP + L-Glutamyl 5-phosphate (R00239, EC 2.7.2.11). Catalysed by glutamate 5-kinase: proB (PG915_12455).
2) L-Glutamyl 5-phosphate => L-Glutamate 5-semialdehyde. L-Glutamate 5-semialdehyde + Orthophosphate + NADP+ <=> L-Glutamyl 5-phosphate + NADPH + H+ (R03313, EC 1.2.1.41). Catalysed by glutamate-5-semialdehyde dehydrogenase: PG915_12450.
3) L-Glutamate 5-semialdehyde => (S)-1-Pyrroline-5-carboxylate. L-Glutamate 5-semialdehyde <=> (S)-1-Pyrroline-5-carboxylate + H2O (R03314). Non-enzymatic.
4) (S)-1-Pyrroline-5-carboxylate => L-Proline. L-Proline + NADP+ <=> (S)-1-Pyrroline-5-carboxylate + NADPH + H+ (R01251, EC 1.5.1.2). Catalysed by pyrroline-5-carboxylate reductase: proC (PG915_02660).

Arginine biosynthesis, ornithine => arginine (module M00844, complete in this genome):
1) Carbamoyl phosphate + L-Ornithine => L-Citrulline. Carbamoyl phosphate + L-Ornithine <=> Orthophosphate + L-Citrulline (R01398, EC 2.1.3.3). Catalysed by ornithine carbamoyltransferase: PG915_05250, argF (PG915_14705).
2) L-Citrulline + L-Aspartate => N-(L-Arginino)succinate. ATP + L-Citrulline + L-Aspartate <=> AMP + Diphosphate + N-(L-Arginino)succinate (R01954, EC 6.3.4.5). Catalysed by argininosuccinate synthase: PG915_02270.
3) N-(L-Arginino)succinate => L-Arginine + Fumarate. N-(L-Arginino)succinate <=> Fumarate + L-Arginine (R01086, EC 4.3.2.1). Catalysed by argininosuccinate lyase / amino-acid N-acetyltransferase: argH.

Isoleucine biosynthesis, pyruvate => 2-oxobutanoate (module M00535, partly present):
1) Pyruvate => (R)-2-Methylmalate. Reaction R07399. No gene is listed for this step.
2) (R)-2-Methylmalate => 2-Methylmaleate. (R)-2-Methylmalate <=> 2-Methylmaleate + H2O (R03896, EC 4.2.1.35). Catalysed by 3-isopropylmalate/(R)-2-methylmalate dehydratase large subunit: leuC (PG915_13875); 3-isopropylmalate/(R)-2-methylmalate dehydratase small subunit: leuD (PG915_13880).
3) 2-Methylmaleate => D-erythro-3-Methylmalate. 2-Methylmaleate + H2O <=> D-erythro-3-Methylmalate (R03898, EC 4.2.1.35). Catalysed by 3-isopropylmalate/(R)-2-methylmalate dehydratase large subunit: leuC; 3-isopropylmalate/(R)-2-methylmalate dehydratase small subunit: leuD.
4) D-erythro-3-Methylmalate => 2-Oxobutanoate. 2-Oxobutanoate + CO2 + NADH + H+ <=> D-erythro-3-Methylmalate + NAD+ (R00994, EC 1.1.1.85). Catalysed by 3-isopropylmalate dehydrogenase: leuB (PG915_13870).

Cysteine biosynthesis, methionine => cysteine (module M00609, partly present):
1) L-Methionine => S-Adenosyl-L-methionine. Orthophosphate + Diphosphate + S-Adenosyl-L-methionine <=> ATP + L-Methionine + H2O (R00177, EC 2.5.1.6). Catalysed by S-adenosylmethionine synthetase: metK (PG915_14535).
2) S-Adenosyl-L-methionine => S-Adenosyl-L-homocysteine. Reaction R10404. No gene is listed for this step.
3) S-Adenosyl-L-homocysteine => S-Ribosyl-L-homocysteine. S-Adenosyl-L-homocysteine + H2O <=> S-Ribosyl-L-homocysteine + Adenine (R00194, EC 3.2.2.9). Catalysed by adenosylhomocysteine nucleosidase: mtnN (PG915_03385).
4) S-Ribosyl-L-homocysteine => L-Homocysteine. S-Ribosyl-L-homocysteine <=> (S)-4,5-Dihydroxypentane-2,3-dione + L-Homocysteine (R01291, EC 4.4.1.21). Catalysed by S-ribosylhomocysteine lyase: luxS (PG915_14575).
5) L-Homocysteine => L-Cystathionine. Reaction R10305. No gene is listed for this step.
6) L-Cystathionine => L-Cysteine. Reaction R01001. No gene is listed for this step.

Formaldehyde assimilation, ribulose monophosphate pathway (module M00345, partly present):
1) D-Ribulose 5-phosphate + Formaldehyde <=> D-arabino-Hex-3-ulose 6-phosphate. Reaction R05338. No gene is listed for this step.
2) D-arabino-Hex-3-ulose 6-phosphate <=> D-Fructose 6-phosphate. Reaction R05339. No gene is listed for this step.
3) D-Fructose 6-phosphate <=> D-Fructose 1,6-bisphosphate. ATP + D-Fructose 6-phosphate <=> ADP + D-Fructose 1,6-bisphosphate (R00756, EC 2.7.1.11). Catalysed by 6-phosphofructokinase 1: pfkA (PG915_15750).
4) D-Fructose 1,6-bisphosphate <=> D-Glyceraldehyde 3-phosphate. D-Fructose 1,6-bisphosphate <=> Glycerone phosphate + D-Glyceraldehyde 3-phosphate (R01068, EC 4.1.2.13). Catalysed by fructose-bisphosphate aldolase, class II: fbaA (PG915_14510).

Further reactions:
- N-Acetyl-L-citrulline => L-Citrulline. N-Acetyl-L-citrulline + H2O <=> Acetate + L-Citrulline (R09107, EC 3.5.1.16). Catalysed by acetylornithine deacetylase: argE.
- L-Threonine => 2-Oxobutanoate. L-Threonine <=> 2-Oxobutanoate + Ammonia (R00996, EC 4.3.1.19). Catalysed by threonine dehydratase: ilvA (PG915_00865).
- O-Phospho-L-homoserine => L-Threonine. O-Phospho-L-homoserine + H2O <=> L-Threonine + Orthophosphate (R01466, EC 4.2.3.1). Catalysed by threonine synthase: thrC (PG915_03460).
- Prephenate => L-Arogenate. Oxaloacetate + L-Arogenate <=> L-Aspartate + Prephenate (R01731, EC 2.6.1.57). Catalysed by aromatic-amino-acid transaminase: PG915_07110, PG915_22495.
- L-Arogenate => L-Phenylalanine. L-Arogenate <=> L-Phenylalanine + H2O + CO2 (R00691, EC 4.2.1.51, 4.2.1.91). Catalysed by cyclohexadienyl dehydratase: PG915_00850; chorismate mutase / prephenate dehydratase: pheA.
- L-Serine => O-Acetyl-L-serine. L-Serine + Acetyl-CoA <=> O-Acetyl-L-serine + CoA (R00586, EC 2.3.1.30). Catalysed by serine O-acetyltransferase: cysE (PG915_15675).
- D-Ribose 5-phosphate => 5-Phospho-alpha-D-ribose 1-diphosphate. ATP + D-Ribose 5-phosphate <=> AMP + 5-Phospho-alpha-D-ribose 1-diphosphate (R01049, EC 2.7.6.1). Catalysed by ribose-phosphate pyrophosphokinase: PG915_04810, PG915_06745.
- L-Aspartate 4-semialdehyde => L-2,4-Diaminobutanoate. L-Glutamate + L-Aspartate 4-semialdehyde <=> 2-Oxoglutarate + L-2,4-Diaminobutanoate (R06977, EC 2.6.1.76). Catalysed by diaminobutyrate-2-oxoglutarate transaminase: PG915_06660.
- 3-Methyl-2-oxobutanoic acid => alpha-Isopropylmalate. alpha-Isopropylmalate + CoA <=> Acetyl-CoA + 3-Methyl-2-oxobutanoic acid + H2O (R01213, EC 2.3.3.13). Catalysed by 2-isopropylmalate synthase: leuA (PG915_13865).
- alpha-Isopropylmalate => (2R,3S)-3-Isopropylmalate. (2R,3S)-3-Isopropylmalate <=> alpha-Isopropylmalate (R10170, EC 4.2.1.33). Catalysed by 3-isopropylmalate/(R)-2-methylmalate dehydratase large subunit: leuC; 3-isopropylmalate/(R)-2-methylmalate dehydratase small subunit: leuD.
- (2R,3S)-3-Isopropylmalate => 4-Methyl-2-oxopentanoate. (2R,3S)-3-Isopropylmalate + NAD+ <=> 4-Methyl-2-oxopentanoate + CO2 + NADH + H+ (R10052, EC 1.1.1.85). Catalysed by 3-isopropylmalate dehydrogenase: leuB.
- L-Aspartate => L-Asparagine. ATP + L-Aspartate + L-Glutamine + H2O <=> AMP + Diphosphate + L-Asparagine + L-Glutamate (R00578, EC 6.3.5.4). Catalysed by asparagine synthase (glutamine-hydrolysing): asnB (PG915_13265), asnB (PG915_24020).
- L-Glutamate => L-Glutamine. ATP + L-Glutamate + Ammonia <=> ADP + Orthophosphate + L-Glutamine (R00253, EC 6.3.1.2). Catalysed by glutamine synthetase: glnA (PG915_01485), PG915_16245, PG915_16250.
- L-Glutamine => L-Glutamate. 2 L-Glutamate + NADP+ <=> L-Glutamine + 2-Oxoglutarate + NADPH + H+ (R00114, EC 1.4.1.13). Catalysed by glutamate synthase (NADPH) large chain: gltB (PG915_03400), gltB (PG915_03410); glutamate synthase (NADPH) small chain: PG915_03395, PG915_03405.
- L-Threonine <=> Glycine. L-Threonine <=> Glycine + Acetaldehyde (R00751, EC 4.1.2.48). Catalysed by threonine aldolase: ltaE (PG915_22235).
- Glycine <=> L-Serine. 5,10-Methylenetetrahydrofolate + Glycine + H2O <=> Tetrahydrofolate + L-Serine (R00945, EC 2.1.2.1). Catalysed by glycine hydroxymethyltransferase: glyA (PG915_13095), PG915_21565.
- L-Serine => Pyruvate. L-Serine <=> Pyruvate + Ammonia (R00220, EC 4.3.1.17, 4.3.1.19). Catalysed by L-serine dehydratase: PG915_07140, PG915_10290; threonine dehydratase: ilvA.
- 2-Oxoglutarate <=> L-Glutamate. L-Alanine + 2-Oxoglutarate <=> Pyruvate + L-Glutamate (R00258, EC 2.6.1.2). Catalysed by alanine-synthesizing transaminase: PG915_05075.
- (S)-1-Pyrroline-5-carboxylate => L-Proline. L-Proline + NAD+ <=> (S)-1-Pyrroline-5-carboxylate + NADH + H+ (R01248, EC 1.5.1.2). Catalysed by pyrroline-5-carboxylate reductase: proC.
- L-Phenylalanine => L-Tyrosine. Tetrahydrobiopterin + L-Phenylalanine + Oxygen <=> Dihydrobiopterin + L-Tyrosine + H2O (R01795, EC 1.14.16.1). Catalysed by phenylalanine-4-hydroxylase: phhA (PG915_17255).
- L-Histidinol => L-Histidine. L-Histidinol + 2 NAD+ + H2O <=> L-Histidine + 2 NADH + 2 H+ (R01158, EC 1.1.1.23). Catalysed by histidinol dehydrogenase: hisD.
- L-Leucine <=> 4-Methyl-2-oxopentanoate. L-Leucine + 2-Oxoglutarate <=> 4-Methyl-2-oxopentanoate + L-Glutamate (R01090, EC 2.6.1.42). Catalysed by branched-chain amino acid aminotransferase: PG915_00875.

Modules complete in this genome:
- Valine/isoleucine biosynthesis, pyruvate => valine / 2-oxobutanoate => isoleucine (M00019)
- Serine biosynthesis, glycerate-3P => serine (M00020)
- Cysteine biosynthesis, serine => cysteine (M00021)
- Shikimate pathway, phosphoenolpyruvate + erythrose-4P => chorismate (M00022)
- Tryptophan biosynthesis, chorismate => tryptophan (M00023)
- Phenylalanine biosynthesis, chorismate => phenylpyruvate => phenylalanine (M00024)
- Tyrosine biosynthesis, chorismate => HPP => tyrosine (M00025)
- Histidine biosynthesis, PRPP => histidine (M00026)
- Ornithine biosynthesis, glutamate => ornithine (M00028)
- Citrate cycle, first carbon oxidation, oxaloacetate => 2-oxoglutarate (M00010)
- Glycolysis, core module involving three-carbon compounds (M00002)
- PRPP biosynthesis, ribose-5P => PRPP (M00005)
- Pentose phosphate pathway, non-oxidative phase, fructose-6P => ribose-5P (M00007)
- Proline biosynthesis, glutamate => proline (M00015)
- Lysine biosynthesis, succinyl-DAP pathway, aspartate => lysine (M00016)
- Methionine biosynthesis, aspartate => homoserine => methionine (M00017)
- Threonine biosynthesis, aspartate => homoserine => threonine (M00018)
- Isoleucine biosynthesis, threonine => 2-oxobutanoate => isoleucine (M00570)
- Leucine biosynthesis, 2-oxoisovalerate => 2-oxoisocaproate (M00432)
- Arginine biosynthesis, ornithine => arginine (M00844)
